One subsystem of Path2Models BMID000000140880, a genome-scale metabolic model of Pelobacter propionicus (strain DSM 2379): 2 reactions.
The model assigns no subsystems; reactions are grouped by the KEGG pathway of their KEGG reaction, so a group may be only a fragment of its pathway. Arrows are two-way because the pipeline did not curate directions.

1. geranyl-diphosphate diphosphate-lyase [(3S)-linalool-forming], EC 4.2.3.-, 4.2.3.25
   Geranyl diphosphate + H2O <-> diphosphate(3-) + (S)-linalool  (intracellular)

2. geranyl-diphosphate diphosphate-lyase [(3R)-linalool-forming], EC 4.2.3.26
   Geranyl diphosphate + H2O <-> diphosphate(3-) + (R)-linalool  (intracellular)

Subsystem: Monoterpenoid biosynthesis